# Cyanoamino acid metabolism - Cupriavidus sp. KK10
KEGG pathway cuk00460
Organism: Cupriavidus sp. KK10 (Prokaryotes > Bacteria > Betaproteobacteria > Cupriavidus)
Genes are placed on KEGG's reference pathway by orthology. The organism may not use every step.
Class: Metabolism > Metabolism of other amino acids

Reactions:
  Formamide => Ammonia. Formamide + H2O <=> Formate + Ammonia (R00524, EC 3.5.1.49). Catalysed by formamidase: KB879_32755, KB879_33165.
  alpha-Aminopropiononitrile => Alanine. alpha-Aminopropiononitrile + 2 H2O <=> Alanine + Ammonia (R03542, EC 3.5.5.1). Catalysed by nitrilase: KB879_22035, KB879_15790, KB879_33405.
  gamma-Amino-gamma-cyanobutanoate => Glutamate. gamma-Amino-gamma-cyanobutanoate + 2 H2O <=> Glutamate + Ammonia (R01887, EC 3.5.5.1). Catalysed by nitrilase: KB879_22035, KB879_15790, KB879_33405.
  L-Asparagine => L-Aspartate. L-Asparagine + H2O <=> L-Aspartate + Ammonia (R00485, EC 3.5.1.1). Catalysed by L-asparaginase: KB879_23305; L-asparaginase / beta-aspartyl-peptidase: KB879_22560.
  3-Cyano-L-alanine => gamma-Glutamyl-beta-cyanoalanine. 3-Cyano-L-alanine + L-Glutamate <=> gamma-Glutamyl-beta-cyanoalanine + H2O (R03970, EC 2.3.2.2). Catalysed by gamma-glutamyltranspeptidase / glutathione hydrolase: ggt (KB879_25800), ggt (KB879_05460), KB879_09710, KB879_11445, ggt (KB879_11555), KB879_15315.
  3-Aminopropiononitrile => gamma-Glutamyl-beta-aminopropiononitrile. 3-Aminopropiononitrile + L-Glutamate <=> gamma-Glutamyl-beta-aminopropiononitrile + H2O (R03971, EC 2.3.2.2). Catalysed by gamma-glutamyltranspeptidase / glutathione hydrolase: ggt, KB879_09710, KB879_11445, KB879_15315.
  Glycine <=> L-Serine. 5,10-Methylenetetrahydrofolate + Glycine + H2O <=> Tetrahydrofolate + L-Serine (R00945, EC 2.1.2.1). Catalysed by glycine hydroxymethyltransferase: KB879_26120, KB879_15040.
